filtered-Reactions.tbl (DriesClose/Validation-PaRMMoSaHN): streptomycin biosynthesis
Organism: an organism or community that the file does not name
5 reactions and 2 genes.

- Glucose-1-phosphate ⇌ D-glucose-6-phosphate in the cytosol. alpha-D-Glucose 1-phosphate 1,6-phosphomutase (EC 5.4.2.2, 2.7.5.1), encoded by KMAKEL_07510.
- Ribose 1-phosphate ⇌ ribose-5-phosphate in the cytosol. D-Ribose 1,5-phosphomutase (EC 5.4.2.7, 2.7.5.6), encoded by KMAKEL_07510 or KMAKEL_08225.
- alpha-D-Hexose 1-phosphate ⇌ alpha-D-Hexose 6-phosphate in the cytosol. alpha-D-Hexose 1-phosphate 1,6-phosphomutase (EC 5.4.2.2, 2.7.5.1), encoded by KMAKEL_07510.
- Glucose-1-phosphate ⇌ beta-D-Glucose 6-phosphate in the cytosol. alpha-D-glucose 1,6-phosphomutase (EC 5.4.2.2, 2.7.5.1), encoded by KMAKEL_07510.
- Ribose 1-phosphate ⇌ alpha-D-Ribose 5-phosphate in the cytosol. D-Ribose 1,5-phosphomutase (EC 5.4.2.7, 2.7.5.6), encoded by KMAKEL_07510 or KMAKEL_08225.

Genes: KMAKEL_07510, KMAKEL_08225